Fructose and mannose metabolism in Bacteroidales bacterium
Subsystem of Bacteroidales_Bacterium_REF_RAST.mdl (vicru93/Community-scale-metabolic-modelling-in-AD), a genome-scale metabolic model of Bacteroidales bacterium. It holds 6 reactions and 11 genes.
The model file names no subsystems; reactions are grouped by the subsystem or pathway that their identifiers have in BiGG, VMH, KEGG or MetaCyc, so a group may be only a fragment of its pathway.

reaction | equation | compartment | EC | gene rule | PMID
rxn01870_c0: D-Fructose 1-phosphate D-glyceraldehyde-3-phosphate-lyase | D-fructose-1-phosphate <-> Glycerone-phosphate + D-Glyceraldehyde | cytosol | 4.1.2.13 | Bacteroidales_Bacterium_REF_RAST.CDS.1746_mRNA and Bacteroidales_Bacterium_REF_RAST.CDS.1746 | -
rxn03962_c0: GDP-L-fucose:NADP+ 4-oxidoreductase (3,5-epimerizing) | NADP + GDP-L-fucose <-> NADPH + H+ + GDP-4-dehydro-D-rhamnose | cytosol | 1.1.1.271 | Bacteroidales_Bacterium_REF_RAST.CDS.1858_mRNA and Bacteroidales_Bacterium_REF_RAST.CDS.1858 | -
rxn01329_c0: D-Mannose 6-phosphate 1,6-phosphomutase | D-mannose-6-phosphate <-> D-Mannose1-phosphate | cytosol | 5.4.2.8 | Bacteroidales_Bacterium_REF_RAST.CDS.1997 | -
rxn00641_c0: GTP:alpha-D-mannose-1-phosphate guanylyltransferase | GTP + D-Mannose1-phosphate -> PPi + GDP-mannose | cytosol | 2.7.7.13 | Bacteroidales_Bacterium_REF_RAST.CDS.1556 and Bacteroidales_Bacterium_REF_RAST.CDS.1329 and Bacteroidales_Bacterium_REF_RAST.CDS.1329_mRNA and Bacteroidales_Bacterium_REF_RAST.CDS.1556_mRNA | -
rxn00642_c0: GDP-mannose 4,6-hydro-lyase (GDP-4-dehydro-6-deoxy-D-mannose-forming) | GDP-mannose -> H2O + GDP-4-dehydro-D-rhamnose | cytosol | 4.2.1.47 | Bacteroidales_Bacterium_REF_RAST.CDS.1859 and Bacteroidales_Bacterium_REF_RAST.CDS.1859_mRNA | -
rxn00640_c0: GDP:D-mannose-1-phosphate guanylyltransferase | GDP + D-Mannose1-phosphate -> Phosphate + GDP-mannose | cytosol | 2.7.7.22 | Bacteroidales_Bacterium_REF_RAST.CDS.1556 and Bacteroidales_Bacterium_REF_RAST.CDS.1329 and Bacteroidales_Bacterium_REF_RAST.CDS.1329_mRNA and Bacteroidales_Bacterium_REF_RAST.CDS.1556_mRNA | -

Genes: Bacteroidales_Bacterium_REF_RAST.CDS.1859, Bacteroidales_Bacterium_REF_RAST.CDS.1859_mRNA, Bacteroidales_Bacterium_REF_RAST.CDS.1556, Bacteroidales_Bacterium_REF_RAST.CDS.1329, Bacteroidales_Bacterium_REF_RAST.CDS.1329_mRNA, Bacteroidales_Bacterium_REF_RAST.CDS.1556_mRNA, Bacteroidales_Bacterium_REF_RAST.CDS.1746_mRNA, Bacteroidales_Bacterium_REF_RAST.CDS.1746, Bacteroidales_Bacterium_REF_RAST.CDS.1858_mRNA, Bacteroidales_Bacterium_REF_RAST.CDS.1858, Bacteroidales_Bacterium_REF_RAST.CDS.1997